A KEGG organism pathway
Organism: Brucella suis VBI22 (Prokaryotes > Bacteria > Alphaproteobacteria > Brucella)
Projected from a reference pathway through KEGG orthologs, so not all of it need apply to this organism.

[Interactions and regulation (reference wiring, genes placed by orthology)]
  Key: -> activation, -| inhibition, => induced expression, =| repressed expression, --- binding, -+- dissociation, ..> indirect effect, -/- lost interaction, ... state change.
  BSVBI22_A0926 [iscS] -> BSVBI22_A1051 [TST]
  BSVBI22_A0926 [iscS] -> BSVBI22_A2030 [tusA]
  moaD --- moeB
  moaD -> moaE
  BSVBI22_A0926 [iscS] -> moeB

[Genes]
  BSVBI22_A0926: cysteine desulfurase, putative [K04487; EC 2.8.1.7]
  BSVBI22_A1051: rhodanese family protein [K01011; EC 2.8.1.1, 2.8.1.2]
  BSVBI22_A2030: hypothetical protein [K04085; EC 2.8.1.-]
  mnmA (BSVBI22_A1585): tRNA-specific 2-thiouridylase MnmA [K00566; EC 2.8.1.13]
  moaE (BSVBI22_A0692): molybdopterin converting factor, subunit 2 [K03635; EC 2.8.1.12]
  moaA (BSVBI22_A0954): molybdenum cofactor biosynthesis protein [K03639; EC 4.1.99.22]
  moaD (BSVBI22_A0693): molybdopterin converting factor, subunit 1 [K03636]
  moeB (BSVBI22_A0004): molybdopterin biosynthesis protein MoeB [K21029; EC 2.7.7.80]
  moaC (BSVBI22_A1138): molybdenum cofactor biosynthesis protein [K03637; EC 4.6.1.17]

Name of this pathway: Sulfur relay system - Brucella suis VBI22
KEGG pathway bsv04122
Class: Genetic Information Processing > Folding, sorting and degradation
